Metabolic pathways - Moraxella nasibovis (part 3 of 5)
KEGG pathway mnj01100
Organism: Moraxella nasibovis (Prokaryotes > Bacteria > other Gammaproteobacteria > Moraxella)
The steps and any description are KEGG's general ones. This genome's genes are matched to them by orthology.

beta-Oxidation (module M00087, partly present)
19. (S)-3-Hydroxyoctanoyl-CoA <=> 3-Oxooctanoyl-CoA. (S)-3-Hydroxyoctanoyl-CoA + NAD+ <=> 3-Oxooctanoyl-CoA + NADH + H+ (R04745, EC 1.1.1.35). Catalysed by 3-hydroxyacyl-CoA dehydrogenase / enoyl-CoA hydratase / 3-hydroxybutyryl-CoA epimerase / enoyl-CoA isomerase: fadB.
20. 3-Oxooctanoyl-CoA <=> Hexanoyl-CoA + Acetyl-CoA. Hexanoyl-CoA + Acetyl-CoA <=> CoA + 3-Oxooctanoyl-CoA (R04747, EC 2.3.1.16). Catalysed by acetyl-CoA acyltransferase: fadA.
21. Hexanoyl-CoA <=> trans-Hex-2-enoyl-CoA. Reaction R04751. No gene is listed for this step.
22. trans-Hex-2-enoyl-CoA <=> (S)-Hydroxyhexanoyl-CoA. (S)-Hydroxyhexanoyl-CoA <=> trans-Hex-2-enoyl-CoA + H2O (R04749, EC 4.2.1.17). Catalysed by 3-hydroxyacyl-CoA dehydrogenase / enoyl-CoA hydratase / 3-hydroxybutyryl-CoA epimerase / enoyl-CoA isomerase: fadB.
23. (S)-Hydroxyhexanoyl-CoA <=> 3-Oxohexanoyl-CoA. (S)-Hydroxyhexanoyl-CoA + NAD+ <=> 3-Oxohexanoyl-CoA + NADH + H+ (R04748, EC 1.1.1.35). Catalysed by 3-hydroxyacyl-CoA dehydrogenase / enoyl-CoA hydratase / 3-hydroxybutyryl-CoA epimerase / enoyl-CoA isomerase: fadB.
24. 3-Oxohexanoyl-CoA <=> Butanoyl-CoA + Acetyl-CoA. Acetyl-CoA + Butanoyl-CoA <=> CoA + 3-Oxohexanoyl-CoA (R01177, EC 2.3.1.16, 2.3.1.9). Catalysed by acetyl-CoA C-acetyltransferase: LU290_04710; acetyl-CoA acyltransferase: fadA.
25. Butanoyl-CoA <=> Crotonoyl-CoA. Reaction R01175. No gene is listed for this step.
26. Crotonoyl-CoA <=> (S)-3-Hydroxybutanoyl-CoA. (S)-3-Hydroxybutanoyl-CoA <=> Crotonoyl-CoA + H2O (R03026, EC 4.2.1.17). Catalysed by 3-hydroxyacyl-CoA dehydrogenase / enoyl-CoA hydratase / 3-hydroxybutyryl-CoA epimerase / enoyl-CoA isomerase: fadB.
27. (S)-3-Hydroxybutanoyl-CoA <=> Acetoacetyl-CoA. (S)-3-Hydroxybutanoyl-CoA + NAD+ <=> Acetoacetyl-CoA + NADH + H+ (R01975, EC 1.1.1.35). Catalysed by 3-hydroxyacyl-CoA dehydrogenase / enoyl-CoA hydratase / 3-hydroxybutyryl-CoA epimerase / enoyl-CoA isomerase: fadB.
28. Acetoacetyl-CoA <=> Acetyl-CoA. 2 Acetyl-CoA <=> CoA + Acetoacetyl-CoA (R00238, EC 2.3.1.16, 2.3.1.9). Catalysed by acetyl-CoA C-acetyltransferase: LU290_04710; acetyl-CoA acyltransferase: fadA.

Tetrahydrofolate biosynthesis, GTP => THF (module M00126, partly present)
1. GTP <=> Formamidopyrimidine nucleoside triphosphate. Reaction R00428 (folE), as in step 1 of module M00988.
2. Formamidopyrimidine nucleoside triphosphate <=> 2,5-Diaminopyrimidine nucleoside triphosphate. Reaction R05046 (folE), as in step 2 of module M00988.
3. 2,5-Diaminopyrimidine nucleoside triphosphate <=> 2,5-Diamino-6-(5'-triphosphoryl-3',4'-trihydroxy-2'-oxopentyl)-amino-4-oxopyrimidine. Reaction R05048 (folE), as in step 3 of module M00988.
4. 2,5-Diamino-6-(5'-triphosphoryl-3',4'-trihydroxy-2'-oxopentyl)-amino-4-oxopyrimidine <=> 7,8-Dihydroneopterin 3'-triphosphate. Reaction R04639 (folE), as in step 4 of module M00988.
5. 7,8-Dihydroneopterin 3'-triphosphate <=> Dihydroneopterin phosphate. Reaction R04638. No gene is listed for this step.
6. Dihydroneopterin phosphate <=> 7,8-Dihydroneopterin. Reaction R04621. No gene is listed for this step.
7. 7,8-Dihydroneopterin <=> 6-(Hydroxymethyl)-7,8-dihydropterin. 7,8-Dihydroneopterin <=> Glycolaldehyde + 6-(Hydroxymethyl)-7,8-dihydropterin (R03504, EC 4.1.2.25). Catalysed by 7,8-dihydroneopterin aldolase/epimerase/oxygenase: folB (LU290_05285).
8. 6-(Hydroxymethyl)-7,8-dihydropterin <=> 6-Hydroxymethyl-7,8-dihydropterin diphosphate. ATP + 6-(Hydroxymethyl)-7,8-dihydropterin <=> AMP + 6-Hydroxymethyl-7,8-dihydropterin diphosphate (R03503, EC 2.7.6.3). Catalysed by 2-amino-4-hydroxy-6-hydroxymethyldihydropteridine diphosphokinase: LU290_05290, folK (LU290_10135).
9. From the product of step 7: 6-(Hydroxymethyl)-7,8-dihydropterin <=> Dihydropteroate. 6-(Hydroxymethyl)-7,8-dihydropterin + 4-Aminobenzoate <=> Dihydropteroate + H2O (R03066, EC 2.5.1.15). Catalysed by dihydropteroate synthase: folP (LU290_03555).
10. From the product of step 8: 6-Hydroxymethyl-7,8-dihydropterin diphosphate <=> Dihydropteroate. 6-Hydroxymethyl-7,8-dihydropterin diphosphate + 4-Aminobenzoate <=> Diphosphate + Dihydropteroate (R03067, EC 2.5.1.15). Catalysed by dihydropteroate synthase: folP.
11. Dihydropteroate <=> Dihydrofolate. ATP + Dihydropteroate + L-Glutamate <=> ADP + Orthophosphate + Dihydrofolate (R02237, EC 6.3.2.12, 6.3.2.17). Catalysed by dihydrofolate synthase / folylpolyglutamate synthase: LU290_02245.
12. Dihydrofolate <=> Tetrahydrofolate. Tetrahydrofolate + NAD+ <=> Dihydrofolate + NADH + H+ (R00936, EC 1.5.1.3). Catalysed by dihydrofolate reductase: LU290_07975. Alternatively: Tetrahydrofolate + NADP+ <=> Dihydrofolate + NADPH + H+ (R00939, EC 1.5.1.3). Catalysed by dihydrofolate reductase: LU290_07975.

KDO2-lipid A biosynthesis, Raetz pathway, LpxL-LpxM type (module M00060, partly present)
1. UDP-N-acetyl-alpha-D-glucosamine <=> UDP-3-O-(3-hydroxytetradecanoyl)-N-acetylglucosamine. (3R)-3-Hydroxytetradecanoyl-[acyl-carrier protein] + UDP-N-acetyl-alpha-D-glucosamine <=> Acyl-carrier protein + UDP-3-O-(3-hydroxytetradecanoyl)-N-acetylglucosamine (R04567, EC 2.3.1.129). Catalysed by UDP-N-acetylglucosamine acyltransferase: lpxA (LU290_04445).
2. UDP-3-O-(3-hydroxytetradecanoyl)-N-acetylglucosamine <=> UDP-3-O-(3-hydroxytetradecanoyl)-D-glucosamine. UDP-3-O-(3-hydroxytetradecanoyl)-N-acetylglucosamine + H2O <=> UDP-3-O-(3-hydroxytetradecanoyl)-D-glucosamine + Acetate (R04587, EC 3.5.1.108). Catalysed by UDP-3-O-[3-hydroxymyristoyl] N-acetylglucosamine deacetylase: lpxC (LU290_07860).
3. UDP-3-O-(3-hydroxytetradecanoyl)-D-glucosamine <=> UDP-2,3-bis(3-hydroxytetradecanoyl)glucosamine. UDP-3-O-(3-hydroxytetradecanoyl)-D-glucosamine + (3R)-3-Hydroxytetradecanoyl-[acyl-carrier protein] <=> UDP-2,3-bis(3-hydroxytetradecanoyl)glucosamine + Acyl-carrier protein (R04550, EC 2.3.1.191). Catalysed by UDP-3-O-[3-hydroxymyristoyl] glucosamine N-acyltransferase: lpxD (LU290_04435).
4. UDP-2,3-bis(3-hydroxytetradecanoyl)glucosamine <=> Lipid X. UDP-2,3-bis(3-hydroxytetradecanoyl)glucosamine + H2O <=> UMP + Lipid X (R04549, EC 3.6.1.54). Catalysed by UDP-2,3-diacylglucosamine hydrolase: LU290_02915.
5. UDP-2,3-bis(3-hydroxytetradecanoyl)glucosamine + Lipid X <=> Lipid A disaccharide. UDP-2,3-bis(3-hydroxytetradecanoyl)glucosamine + Lipid X <=> UDP + Lipid A disaccharide (R04606, EC 2.4.1.182). Catalysed by lipid-A-disaccharide synthase: lpxB (LU290_03040).
6. Lipid A disaccharide <=> 2,3,2'3'-Tetrakis(3-hydroxytetradecanoyl)-D-glucosaminyl-1,6-beta-D-glucosamine 1,4'-bisphosphate. ATP + Lipid A disaccharide <=> ADP + 2,3,2'3'-Tetrakis(3-hydroxytetradecanoyl)-D-glucosaminyl-1,6-beta-D-glucosamine 1,4'-bisphosphate (R04657, EC 2.7.1.130). Catalysed by tetraacyldisaccharide 4'-kinase: lpxK (LU290_03150).
7. 2,3,2'3'-Tetrakis(3-hydroxytetradecanoyl)-D-glucosaminyl-1,6-beta-D-glucosamine 1,4'-bisphosphate <=> 3-Deoxy-D-manno-octulosonyl-lipid IV(A). 2,3,2'3'-Tetrakis(3-hydroxytetradecanoyl)-D-glucosaminyl-1,6-beta-D-glucosamine 1,4'-bisphosphate + CMP-3-deoxy-D-manno-octulosonate <=> 3-Deoxy-D-manno-octulosonyl-lipid IV(A) + CMP (R04658, EC 2.4.99.12). Catalysed by 3-deoxy-D-manno-octulosonic-acid transferase: LU290_08035.
8. 3-Deoxy-D-manno-octulosonyl-lipid IV(A) <=> KDO2-lipid IVA. 3-Deoxy-D-manno-octulosonyl-lipid IV(A) + CMP-3-deoxy-D-manno-octulosonate <=> KDO2-lipid IVA + CMP (R05074, EC 2.4.99.13). Catalysed by 3-deoxy-D-manno-octulosonic-acid transferase: LU290_08035.
9. KDO2-lipid IVA <=> Lauroyl-KDO2-lipid IV(A). Dodecanoyl-[acyl-carrier protein] + KDO2-lipid IVA <=> Lauroyl-KDO2-lipid IV(A) + Acyl-carrier protein (R05146, EC 2.3.1.241). Catalysed by Kdo2-lipid IVA lauroyltransferase/acyltransferase: LU290_06145.
10. Lauroyl-KDO2-lipid IV(A) <=> KDO2-lipid A. Reaction R05075. No gene is listed for this step.

Riboflavin biosynthesis, plants and bacteria, GTP => riboflavin/FMN/FAD (module M00125, partly present)
1. GTP <=> 2,5-Diamino-6-(5-phospho-D-ribosylamino)pyrimidin-4(3H)-one. GTP + 4 H2O <=> Formate + 2,5-Diamino-6-(5-phospho-D-ribosylamino)pyrimidin-4(3H)-one + 2 Orthophosphate (R00425, EC 3.5.4.25). Catalysed by GTP cyclohydrolase II: ribA (LU290_02270); 3,4-dihydroxy 2-butanone 4-phosphate synthase / GTP cyclohydrolase II: ribB (LU290_10545).
2. 2,5-Diamino-6-(5-phospho-D-ribosylamino)pyrimidin-4(3H)-one <=> 5-Amino-6-(5'-phosphoribosylamino)uracil. 2,5-Diamino-6-(5-phospho-D-ribosylamino)pyrimidin-4(3H)-one + H2O <=> 5-Amino-6-(5'-phosphoribosylamino)uracil + Ammonia (R03459, EC 3.5.4.26). Catalysed by diaminohydroxyphosphoribosylaminopyrimidine deaminase / 5-amino-6-(5-phosphoribosylamino)uracil reductase: ribD (LU290_10595).
3. 5-Amino-6-(5'-phosphoribosylamino)uracil <=> 5-Amino-6-(5'-phospho-D-ribitylamino)uracil. 5-Amino-6-(5'-phospho-D-ribitylamino)uracil + NADP+ <=> 5-Amino-6-(5'-phosphoribosylamino)uracil + NADPH + H+ (R03458, EC 1.1.1.193). Catalysed by diaminohydroxyphosphoribosylaminopyrimidine deaminase / 5-amino-6-(5-phosphoribosylamino)uracil reductase: ribD.
4. 5-Amino-6-(5'-phospho-D-ribitylamino)uracil <=> 5-Amino-6-(1-D-ribitylamino)uracil. Reaction R07280. No gene is listed for this step.
5. New starting compound: D-Ribulose 5-phosphate <=> L-3,4-Dihydroxybutan-2-one 4-phosphate. D-Ribulose 5-phosphate <=> L-3,4-Dihydroxybutan-2-one 4-phosphate + Formate (R07281, EC 4.1.99.12). Catalysed by 3,4-dihydroxy 2-butanone 4-phosphate synthase / GTP cyclohydrolase II: ribB.
6. 5-Amino-6-(1-D-ribitylamino)uracil + L-3,4-Dihydroxybutan-2-one 4-phosphate <=> 6,7-Dimethyl-8-(D-ribityl)lumazine. 5-Amino-6-(1-D-ribitylamino)uracil + L-3,4-Dihydroxybutan-2-one 4-phosphate <=> 6,7-Dimethyl-8-(D-ribityl)lumazine + 2 H2O + Orthophosphate (R04457, EC 2.5.1.78). Catalysed by 6,7-dimethyl-8-ribityllumazine synthase: ribE (LU290_00915).
7. 6,7-Dimethyl-8-(D-ribityl)lumazine <=> Riboflavin. 2 6,7-Dimethyl-8-(D-ribityl)lumazine <=> Riboflavin + 5-Amino-6-(1-D-ribitylamino)uracil (R00066, EC 2.5.1.9). Catalysed by riboflavin synthase: LU290_10590.
8. Riboflavin <=> FMN. ATP + Riboflavin <=> ADP + FMN (R00549, EC 2.7.1.26). Catalysed by riboflavin kinase / FMN adenylyltransferase: ribF (LU290_01725).
9. FMN <=> FAD. ATP + FMN <=> Diphosphate + FAD (R00161, EC 2.7.7.2). Catalysed by riboflavin kinase / FMN adenylyltransferase: ribF.

C5 isoprenoid biosynthesis, non-mevalonate pathway (module M00096, partly present)
1. D-Glyceraldehyde 3-phosphate + Pyruvate <=> 1-Deoxy-D-xylulose 5-phosphate. Pyruvate + D-Glyceraldehyde 3-phosphate <=> 1-Deoxy-D-xylulose 5-phosphate + CO2 (R05636, EC 2.2.1.7). Catalysed by 1-deoxy-D-xylulose-5-phosphate synthase: LU290_02275.
2. 1-Deoxy-D-xylulose 5-phosphate <=> 2-C-Methyl-D-erythritol 4-phosphate. 2-C-Methyl-D-erythritol 4-phosphate + NADP+ <=> 1-Deoxy-D-xylulose 5-phosphate + NADPH + H+ (R05688, EC 1.1.1.267). Catalysed by 1-deoxy-D-xylulose-5-phosphate reductoisomerase: dxr (LU290_04420).
3. 2-C-Methyl-D-erythritol 4-phosphate <=> 4-(Cytidine 5'-diphospho)-2-C-methyl-D-erythritol. 2-C-Methyl-D-erythritol 4-phosphate + CTP <=> 4-(Cytidine 5'-diphospho)-2-C-methyl-D-erythritol + Diphosphate (R05633, EC 2.7.7.60). Catalysed by 2-C-methyl-D-erythritol 4-phosphate cytidylyltransferase: ispD (LU290_02355).
4. 4-(Cytidine 5'-diphospho)-2-C-methyl-D-erythritol <=> 2-Phospho-4-(cytidine 5'-diphospho)-2-C-methyl-D-erythritol. 4-(Cytidine 5'-diphospho)-2-C-methyl-D-erythritol + ATP <=> 2-Phospho-4-(cytidine 5'-diphospho)-2-C-methyl-D-erythritol + ADP (R05634, EC 2.7.1.148). Catalysed by 4-diphosphocytidyl-2-C-methyl-D-erythritol kinase: ispE (LU290_01415).
5. 2-Phospho-4-(cytidine 5'-diphospho)-2-C-methyl-D-erythritol <=> 2-C-Methyl-D-erythritol 2,4-cyclodiphosphate. 2-Phospho-4-(cytidine 5'-diphospho)-2-C-methyl-D-erythritol <=> 2-C-Methyl-D-erythritol 2,4-cyclodiphosphate + CMP (R05637, EC 4.6.1.12). Catalysed by 2-C-methyl-D-erythritol 2,4-cyclodiphosphate synthase: ispF (LU290_05500).
6. 2-C-Methyl-D-erythritol 2,4-cyclodiphosphate <=> 1-Hydroxy-2-methyl-2-butenyl 4-diphosphate. 2-C-Methyl-D-erythritol 2,4-cyclodiphosphate + 2 Reduced ferredoxin <=> 1-Hydroxy-2-methyl-2-butenyl 4-diphosphate + H2O + 2 Oxidized ferredoxin (R08689, EC 1.17.7.1). Catalysed by (E)-4-hydroxy-3-methylbut-2-enyl-diphosphate synthase: ispG (LU290_06590). Alternatively: 1-Hydroxy-2-methyl-2-butenyl 4-diphosphate + H2O + Oxidized flavodoxin <=> 2-C-Methyl-D-erythritol 2,4-cyclodiphosphate + Reduced flavodoxin (R10859, EC 1.17.7.3). Catalysed by (E)-4-hydroxy-3-methylbut-2-enyl-diphosphate synthase: ispG.
7. 1-Hydroxy-2-methyl-2-butenyl 4-diphosphate <=> Isopentenyl diphosphate. 1-Hydroxy-2-methyl-2-butenyl 4-diphosphate + 2 Reduced ferredoxin + 2 H+ <=> Isopentenyl diphosphate + 2 Oxidized ferredoxin + H2O (R05884, EC 1.17.7.4). Catalysed by 4-hydroxy-3-methylbut-2-en-1-yl diphosphate reductase: ispH (LU290_02935).
8. Isopentenyl diphosphate <=> Dimethylallyl diphosphate. Reaction R01123. No gene is listed for this step.

Pimeloyl-ACP biosynthesis, BioC-BioH pathway, malonyl-ACP => pimeloyl-ACP (module M00572, partly present)
1. Malonyl-[acyl-carrier protein] <=> Malonyl-[acp] methyl ester. Reaction R09543. No gene is listed for this step.
2. Malonyl-[acp] methyl ester <=> 3-Ketoglutaryl-[acp] methyl ester. Malonyl-[acp] methyl ester + Malonyl-[acyl-carrier protein] <=> 3-Ketoglutaryl-[acp] methyl ester + CO2 + Acyl-carrier protein (R10115, EC 2.3.1.179, 2.3.1.41). Catalysed by 3-oxoacyl-[acyl-carrier-protein] synthase I: LU290_09385; 3-oxoacyl-[acyl-carrier-protein] synthase II: fabF.
3. 3-Ketoglutaryl-[acp] methyl ester <=> 3-Hydroxyglutaryl-[acp] methyl ester. 3-Ketoglutaryl-[acp] methyl ester + NADPH + H+ <=> 3-Hydroxyglutaryl-[acp] methyl ester + NADP+ (R10116, EC 1.1.1.100). Catalysed by 3-oxoacyl-[acyl-carrier protein] reductase: LU290_04705, fabG.
4. 3-Hydroxyglutaryl-[acp] methyl ester <=> Enoylglutaryl-[acp] methyl ester. 3-Hydroxyglutaryl-[acp] methyl ester <=> Enoylglutaryl-[acp] methyl ester + H2O (R10117, EC 4.2.1.59). Catalysed by 3-hydroxyacyl-[acyl-carrier-protein] dehydratase: fabZ.
5. Enoylglutaryl-[acp] methyl ester <=> Glutaryl-[acp] methyl ester. Enoylglutaryl-[acp] methyl ester + NADPH + H+ <=> Glutaryl-[acp] methyl ester + NADP+ (R10118, EC 1.3.1.10). Catalysed by enoyl-[acyl-carrier protein] reductase I: LU290_03885.
6. Glutaryl-[acp] methyl ester <=> 3-Ketopimeloyl-[acp] methyl ester. Glutaryl-[acp] methyl ester + Malonyl-[acyl-carrier protein] <=> 3-Ketopimeloyl-[acp] methyl ester + CO2 + Acyl-carrier protein (R10119, EC 2.3.1.179, 2.3.1.41). Catalysed by 3-oxoacyl-[acyl-carrier-protein] synthase I: LU290_09385; 3-oxoacyl-[acyl-carrier-protein] synthase II: fabF.
7. 3-Ketopimeloyl-[acp] methyl ester <=> 3-Hydroxypimeloyl-[acp] methyl ester. 3-Ketopimeloyl-[acp] methyl ester + NADPH + H+ <=> 3-Hydroxypimeloyl-[acp] methyl ester + NADP+ (R10120, EC 1.1.1.100). Catalysed by 3-oxoacyl-[acyl-carrier protein] reductase: LU290_04705, fabG.
8. 3-Hydroxypimeloyl-[acp] methyl ester <=> Enoylpimeloyl-[acp] methyl ester. 3-Hydroxypimeloyl-[acp] methyl ester <=> Enoylpimeloyl-[acp] methyl ester + H2O (R10121, EC 4.2.1.59). Catalysed by 3-hydroxyacyl-[acyl-carrier-protein] dehydratase: fabZ.
9. Enoylpimeloyl-[acp] methyl ester <=> Pimeloyl-[acyl-carrier protein] methyl ester. Enoylpimeloyl-[acp] methyl ester + NADPH + H+ <=> Pimeloyl-[acyl-carrier protein] methyl ester + NADP+ (R10122, EC 1.3.1.10). Catalysed by enoyl-[acyl-carrier protein] reductase I: LU290_03885.
10. Pimeloyl-[acyl-carrier protein] methyl ester <=> Pimeloyl-[acyl-carrier protein]. Reaction R09725. No gene is listed for this step.

Pentose phosphate pathway (Pentose phosphate cycle) (module M00004, partly present)
1. beta-D-Glucose 6-phosphate <=> D-Glucono-1,5-lactone 6-phosphate. Reaction R02736 or R10907. No gene is listed for this step.
2. D-Glucono-1,5-lactone 6-phosphate <=> 6-Phospho-D-gluconate. Reaction R02035. No gene is listed for this step.
3. 6-Phospho-D-gluconate <=> D-Ribulose 5-phosphate. Reaction R01528 or R10221. No gene is listed for this step.
4. D-Ribulose 5-phosphate <=> D-Xylulose 5-phosphate. Reaction R01529 (rpe), as in step 4 of module M00007.
5. From the product of step 3: D-Ribulose 5-phosphate <=> D-Ribose 5-phosphate. Reaction R01056 (rpiA), as in step 5 of module M00007.
6. D-Ribose 5-phosphate + D-Xylulose 5-phosphate <=> Sedoheptulose 7-phosphate + D-Glyceraldehyde 3-phosphate. Reaction R01641 (tkt), as in step 3 of module M00007.
7. Sedoheptulose 7-phosphate + D-Glyceraldehyde 3-phosphate <=> D-Erythrose 4-phosphate + D-Fructose 6-phosphate. Reaction R08575 (LU290_05250), as in step 2 of module M00007.
8. D-Erythrose 4-phosphate + D-Xylulose 5-phosphate <=> D-Fructose 6-phosphate + D-Glyceraldehyde 3-phosphate. Reaction R01067 (tkt), as in step 1 of module M00007.
9. D-Fructose 6-phosphate <=> alpha-D-Glucose 6-phosphate. alpha-D-Glucose 6-phosphate <=> D-Fructose 6-phosphate (R13199, EC 5.3.1.9). Catalysed by glucose-6-phosphate isomerase: pgi (LU290_00400).
10. alpha-D-Glucose 6-phosphate <=> beta-D-Glucose 6-phosphate (R02739, EC 5.3.1.9). Catalysed by glucose-6-phosphate isomerase: pgi.

Ubiquinone biosynthesis, prokaryotes, chorismate (+ polyprenyl-PP) => ubiquinol (module M00117, partly present)
1. Chorismate <=> 4-Hydroxybenzoate. 4-Hydroxybenzoate + Pyruvate <=> Chorismate (R01302, EC 4.1.3.40). Catalysed by chorismate lyase: LU290_08525.
2. 4-Hydroxybenzoate + all-trans-Polyprenyl diphosphate <=> 4-Hydroxy-3-polyprenylbenzoate. all-trans-Polyprenyl diphosphate + 4-Hydroxybenzoate <=> 4-Hydroxy-3-polyprenylbenzoate + Diphosphate (R05000, EC 2.5.1.39). Catalysed by 4-hydroxybenzoate polyprenyltransferase: ubiA (LU290_04150).
3. 4-Hydroxy-3-polyprenylbenzoate <=> 2-Polyprenylphenol. Reaction R04985. No gene is listed for this step.
4. 2-Polyprenylphenol <=> 2-Polyprenyl-6-hydroxyphenol. 2-Polyprenylphenol + NADPH + H+ + Oxygen <=> 2-Polyprenyl-6-hydroxyphenol + NADP+ + H2O (R08768, EC 1.14.13.240). Catalysed by 2-polyprenylphenol 6-hydroxylase: LU290_04260.
5. 2-Polyprenyl-6-hydroxyphenol <=> 2-Polyprenyl-6-methoxyphenol. 2-Polyprenyl-6-hydroxyphenol + S-Adenosyl-L-methionine <=> 2-Polyprenyl-6-methoxyphenol + S-Adenosyl-L-homocysteine (R08769, EC 2.1.1.222). Catalysed by 2-polyprenyl-6-hydroxyphenyl methylase / 3-demethylubiquinone-9 3-methyltransferase: ubiG (LU290_10095).
6. 2-Polyprenyl-6-methoxyphenol <=> 2-Methoxy-6-all-trans-polyprenyl-1,4-benzoquinol. 2-Polyprenyl-6-methoxyphenol + Oxygen <=> 2-Methoxy-6-all-trans-polyprenyl-1,4-benzoquinol + H2O (R12658, EC 1.14.13.-). Catalysed by 2-octaprenyl-6-methoxyphenol hydroxylase: LU290_02780.
7. 2-Methoxy-6-all-trans-polyprenyl-1,4-benzoquinol <=> 5-Methoxy-2-methyl-3-(all-trans-polyprenyl)benzene-1,4-diol. S-Adenosyl-L-methionine + 2-Methoxy-6-all-trans-polyprenyl-1,4-benzoquinol <=> S-Adenosyl-L-homocysteine + 5-Methoxy-2-methyl-3-(all-trans-polyprenyl)benzene-1,4-diol (R09737, EC 2.1.1.201). Catalysed by demethylmenaquinone methyltransferase / 2-methoxy-6-polyprenyl-1,4-benzoquinol methylase: ubiE (LU290_08250).
8. 5-Methoxy-2-methyl-3-(all-trans-polyprenyl)benzene-1,4-diol <=> 3-Demethylubiquinol. Reaction R12067. No gene is listed for this step.
9. 3-Demethylubiquinol <=> Ubiquinol. S-Adenosyl-L-methionine + 3-Demethylubiquinol <=> S-Adenosyl-L-homocysteine + Ubiquinol (R12657, EC 2.1.1.64). Catalysed by 2-polyprenyl-6-hydroxyphenyl methylase / 3-demethylubiquinone-9 3-methyltransferase: ubiG.

Methionine biosynthesis, aspartate => homoserine => methionine (module M00017, partly present)
1. L-Aspartate <=> 4-Phospho-L-aspartate. Reaction R00480 (LU290_05560), as in step 1 of module M00016.
2. 4-Phospho-L-aspartate <=> L-Aspartate 4-semialdehyde. Reaction R02291 (asd), as in step 2 of module M00016.
3. L-Aspartate 4-semialdehyde <=> L-Homoserine. Reaction R01773 (LU290_02590), as in step 3 of module M00018. Alternatively: Reaction R01775 (LU290_02590), as in step 3 of module M00018.
4. L-Homoserine <=> O-Succinyl-L-homoserine. Succinyl-CoA + L-Homoserine <=> CoA + O-Succinyl-L-homoserine (R01777, EC 2.3.1.46). Catalysed by homoserine O-acetyltransferase/O-succinyltransferase: LU290_07400.
5. O-Succinyl-L-homoserine <=> L-Cystathionine. Reaction R03260. No gene is listed for this step.
6. From the product of step 3: L-Homoserine <=> O-Phospho-L-homoserine. Reaction R01771 (LU290_01065), as in step 4 of module M00018.
7. O-Phospho-L-homoserine <=> L-Cystathionine. Reaction R13363. No gene is listed for this step.
8. L-Cystathionine <=> L-Homocysteine. Reaction R01286. No gene is listed for this step.
9. L-Homocysteine <=> L-Methionine. 5-Methyltetrahydropteroyltri-L-glutamate + L-Homocysteine <=> Tetrahydropteroyltri-L-glutamate + L-Methionine (R04405, EC 2.1.1.14). Catalysed by 5-methyltetrahydropteroyltriglutamate--homocysteine methyltransferase: LU290_06105.

Shikimate pathway, phosphoenolpyruvate + erythrose-4P => chorismate (module M00022, partly present)
1. Phosphoenolpyruvate + D-Erythrose 4-phosphate <=> 2-Dehydro-3-deoxy-D-arabino-heptonate 7-phosphate. Phosphoenolpyruvate + D-Erythrose 4-phosphate + H2O <=> 2-Dehydro-3-deoxy-D-arabino-heptonate 7-phosphate + Orthophosphate (R01826, EC 2.5.1.54). Catalysed by 3-deoxy-7-phosphoheptulonate synthase: LU290_03075.
2. 2-Dehydro-3-deoxy-D-arabino-heptonate 7-phosphate <=> 3-Dehydroquinate. 2-Dehydro-3-deoxy-D-arabino-heptonate 7-phosphate <=> 3-Dehydroquinate + Orthophosphate (R03083, EC 4.2.3.4). Catalysed by 3-dehydroquinate synthase: aroB (LU290_01790).
3. 3-Dehydroquinate <=> 3-Dehydroshikimate. 3-Dehydroquinate <=> 3-Dehydroshikimate + H2O (R03084, EC 4.2.1.10). Catalysed by 3-dehydroquinate dehydratase II: aroQ (LU290_06360).
4. 3-Dehydroshikimate <=> Shikimate. Shikimate + NADP+ <=> 3-Dehydroshikimate + NADPH + H+ (R02413, EC 1.1.1.25). Catalysed by shikimate dehydrogenase: aroE (LU290_00650).
5. Shikimate <=> Shikimate 3-phosphate. ATP + Shikimate <=> ADP + Shikimate 3-phosphate (R02412, EC 2.7.1.71). Catalysed by shikimate kinase: aroK (LU290_01785).
6. Shikimate 3-phosphate <=> 5-O-(1-Carboxyvinyl)-3-phosphoshikimate. Reaction R03460. No gene is listed for this step.
7. 5-O-(1-Carboxyvinyl)-3-phosphoshikimate <=> Chorismate. 5-O-(1-Carboxyvinyl)-3-phosphoshikimate <=> Chorismate + Orthophosphate (R01714, EC 4.2.3.5). Catalysed by chorismate synthase: aroC (LU290_05445).

Thiamine biosynthesis, prokaryotes, AIR (+ DXP/tyrosine) => TMP/TPP (module M00127, partly present)
1. Sulfur-carrier protein <=> Adenylyl-[sulfur-carrier protein]. Reaction R07459. No gene is listed for this step.
2. Adenylyl-[sulfur-carrier protein] <=> Thiocarboxy-[sulfur-carrier protein]. [Enzyme]-S-sulfanylcysteine + Adenylyl-[sulfur-carrier protein] + Reduced acceptor <=> AMP + Thiocarboxy-[sulfur-carrier protein] + [Enzyme]-cysteine + Acceptor (R07461, EC 2.8.1.4). Catalysed by tRNA uracil 4-sulfurtransferase: thiI (LU290_06665).
3. New starting compound: L-Tyrosine <=> Iminoglycine. Reaction R10246. No gene is listed for this step.
4. 1-Deoxy-D-xylulose 5-phosphate + Iminoglycine + Thiocarboxy-[sulfur-carrier protein] <=> 2-[(2R,5Z)-2-Carboxy-4-methylthiazol-5(2H)-ylidene]ethyl phosphate. 1-Deoxy-D-xylulose 5-phosphate + Iminoglycine + Thiocarboxy-[sulfur-carrier protein] <=> 2-[(2R,5Z)-2-Carboxy-4-methylthiazol-5(2H)-ylidene]ethyl phosphate + Sulfur-carrier protein + 2 H2O (R10247, EC 2.8.1.10). Catalysed by thiazole synthase: LU290_02300.
5. 2-[(2R,5Z)-2-Carboxy-4-methylthiazol-5(2H)-ylidene]ethyl phosphate <=> 2-(2-Carboxy-4-methylthiazol-5-yl)ethyl phosphate. Reaction R09977. No gene is listed for this step.
6. New starting compound: Aminoimidazole ribotide <=> 4-Amino-2-methyl-5-(phosphooxymethyl)pyrimidine. Aminoimidazole ribotide + S-Adenosyl-L-methionine <=> 4-Amino-2-methyl-5-(phosphooxymethyl)pyrimidine + 5'-Deoxyadenosine + L-Methionine + Formate + CO (R03472, EC 4.1.99.17). Catalysed by phosphomethylpyrimidine synthase: thiC (LU290_00090).
7. 4-Amino-2-methyl-5-(phosphooxymethyl)pyrimidine <=> 4-Amino-5-hydroxymethyl-2-methylpyrimidine diphosphate. ATP + 4-Amino-2-methyl-5-(phosphooxymethyl)pyrimidine <=> ADP + 4-Amino-5-hydroxymethyl-2-methylpyrimidine diphosphate (R04509, EC 2.7.4.7). Catalysed by hydroxymethylpyrimidine/phosphomethylpyrimidine kinase: LU290_01260.
8. 4-Amino-5-hydroxymethyl-2-methylpyrimidine diphosphate + 2-(2-Carboxy-4-methylthiazol-5-yl)ethyl phosphate <=> Thiamin monophosphate. 4-Amino-5-hydroxymethyl-2-methylpyrimidine diphosphate + 2-(2-Carboxy-4-methylthiazol-5-yl)ethyl phosphate <=> Thiamin monophosphate + Diphosphate + CO2 (R10712, EC 2.5.1.3). Catalysed by thiamine-phosphate pyrophosphorylase: LU290_05345.
9. Thiamin monophosphate <=> Thiamin diphosphate. ATP + Thiamin monophosphate <=> ADP + Thiamin diphosphate (R00617, EC 2.7.4.16). Catalysed by thiamine-monophosphate kinase: thiL (LU290_00900).

De novo pyrimidine biosynthesis, glutamine (+ PRPP) => UMP (module M00051, partly present)
1. L-Glutamine <=> Carbamoyl phosphate. 2 ATP + L-Glutamine + HCO3- + H2O <=> 2 ADP + Orthophosphate + L-Glutamate + Carbamoyl phosphate (R00575, EC 6.3.5.5). Catalysed by carbamoyl-phosphate synthase large subunit: carB (LU290_06820); carbamoyl-phosphate synthase small subunit: carA (LU290_06835).
2. Carbamoyl phosphate <=> N-Carbamoyl-L-aspartate. Carbamoyl phosphate + L-Aspartate <=> Orthophosphate + N-Carbamoyl-L-aspartate (R01397, EC 2.1.3.2). Catalysed by aspartate carbamoyltransferase catalytic subunit: LU290_09060.
3. N-Carbamoyl-L-aspartate <=> (S)-Dihydroorotate. (S)-Dihydroorotate + H2O <=> N-Carbamoyl-L-aspartate (R01993, EC 3.5.2.3). Catalysed by dihydroorotase: pyrC (LU290_02650), LU290_09045.
4. (S)-Dihydroorotate <=> Orotate. (S)-Dihydroorotate + Quinone <=> Orotate + Hydroquinone (R01868, EC 1.3.5.2). Catalysed by dihydroorotate dehydrogenase: LU290_05230.
5. Orotate + 5-Phospho-alpha-D-ribose 1-diphosphate <=> Orotidine 5'-phosphate. Orotidine 5'-phosphate + Diphosphate <=> Orotate + 5-Phospho-alpha-D-ribose 1-diphosphate (R01870, EC 2.4.2.10). Catalysed by orotate phosphoribosyltransferase: pyrE (LU290_01950).
6. Orotidine 5'-phosphate <=> UMP. Orotidine 5'-phosphate <=> UMP + CO2 (R00965, EC 4.1.1.23). Catalysed by orotidine-5'-phosphate decarboxylase: pyrF (LU290_04030).

Pyridoxal phosphate biosynthesis, erythrose-4P => pyridoxal-P (module M00124, partly present)
1. D-Erythrose 4-phosphate <=> 4-Phospho-D-erythronate. Reaction R01825. No gene is listed for this step.
2. 4-Phospho-D-erythronate <=> 2-Oxo-3-hydroxy-4-phosphobutanoate. 4-Phospho-D-erythronate + NAD+ <=> 2-Oxo-3-hydroxy-4-phosphobutanoate + NADH + H+ (R04210, EC 1.1.1.290). Catalysed by erythronate-4-phosphate dehydrogenase: LU290_07650.
3. 2-Oxo-3-hydroxy-4-phosphobutanoate <=> O-Phospho-4-hydroxy-L-threonine. O-Phospho-4-hydroxy-L-threonine + 2-Oxoglutarate <=> 2-Oxo-3-hydroxy-4-phosphobutanoate + L-Glutamate (R05085, EC 2.6.1.52). Catalysed by phosphoserine aminotransferase: serC.
4. O-Phospho-4-hydroxy-L-threonine <=> 2-Amino-3-oxo-4-phosphonooxybutyrate. O-Phospho-4-hydroxy-L-threonine + NAD+ <=> 2-Amino-3-oxo-4-phosphonooxybutyrate + NADH + H+ (R05681, EC 1.1.1.262). Catalysed by 4-hydroxythreonine-4-phosphate dehydrogenase: pdxA (LU290_04620).
5. 2-Amino-3-oxo-4-phosphonooxybutyrate <=> 3-Amino-2-oxopropyl phosphate. 2-Amino-3-oxo-4-phosphonooxybutyrate <=> 3-Amino-2-oxopropyl phosphate + CO2 (R07406, EC 1.1.1.262). Catalysed by 4-hydroxythreonine-4-phosphate dehydrogenase: pdxA.
6. 3-Amino-2-oxopropyl phosphate <=> Pyridoxine phosphate. 3-Amino-2-oxopropyl phosphate + 1-Deoxy-D-xylulose 5-phosphate <=> Pyridoxine phosphate + Orthophosphate + 2 H2O (R05838, EC 2.6.99.2). Catalysed by pyridoxine 5-phosphate synthase: LU290_09895.
7. Pyridoxine phosphate <=> Pyridoxal phosphate. Pyridoxine phosphate + Oxygen <=> Hydrogen peroxide + Pyridoxal phosphate (R00278, EC 1.4.3.5). Catalysed by pyridoxamine 5'-phosphate oxidase: pdxH (LU290_00560).

Adenine ribonucleotide degradation, AMP => Urate (module M00958, partly present)
1. AMP <=> IMP. Reaction R00181. No gene is listed for this step.
2. IMP <=> Inosine. IMP + H2O <=> Inosine + Orthophosphate (R01126, EC 3.1.3.5). Catalysed by 5'-nucleotidase: LU290_08545.
3. From the substrate of step 1: AMP <=> Adenosine. AMP + H2O <=> Adenosine + Orthophosphate (R00183, EC 3.1.3.5). Catalysed by 5'-nucleotidase: LU290_08545.
4. Adenosine <=> Inosine. Adenosine + H2O <=> Inosine + Ammonia (R01560, EC 3.5.4.4). Catalysed by purine-nucleoside/S-methyl-5'-thioadenosine phosphorylase / adenosine deaminase: LU290_06075.
5. Inosine <=> Hypoxanthine. Inosine + Orthophosphate <=> Hypoxanthine + alpha-D-Ribose 1-phosphate (R01863, EC 2.4.2.1). Catalysed by purine-nucleoside/S-methyl-5'-thioadenosine phosphorylase / adenosine deaminase: LU290_06075.
6. Hypoxanthine <=> Xanthine. Reaction R01768 or R01769. No gene is listed for this step.
7. Xanthine <=> Urate. Reaction R02103 or R02107. No gene is listed for this step.

C1-unit interconversion, prokaryotes (module M00140, partly present)
1. Tetrahydrofolate <=> 5,10-Methylenetetrahydrofolate. 5,10-Methylenetetrahydrofolate + Glycine + H2O <=> Tetrahydrofolate + L-Serine (R00945, EC 2.1.2.1). Catalysed by glycine hydroxymethyltransferase: LU290_08530.
2. 5,10-Methylenetetrahydrofolate <=> 5,10-Methenyltetrahydrofolate. 5,10-Methylenetetrahydrofolate + NADP+ <=> 5,10-Methenyltetrahydrofolate + NADPH (R01220, EC 1.5.1.5). Catalysed by methylenetetrahydrofolate dehydrogenase (NADP+) / methenyltetrahydrofolate cyclohydrolase: folD (LU290_04110).
3. 5,10-Methenyltetrahydrofolate <=> 10-Formyltetrahydrofolate. 5,10-Methenyltetrahydrofolate + H2O <=> 10-Formyltetrahydrofolate + H+ (R01655, EC 3.5.4.9). Catalysed by methylenetetrahydrofolate dehydrogenase (NADP+) / methenyltetrahydrofolate cyclohydrolase: folD.
4. 10-Formyltetrahydrofolate <=> Tetrahydrofolate. Reaction R00943. No gene is listed for this step.

Pantothenate biosynthesis, valine/L-aspartate => pantothenate (module M00119, partly present)
1. L-Valine <=> 3-Methyl-2-oxobutanoic acid. Reaction R01214 (LU290_04470), as in step 5 of module M00019.
2. 3-Methyl-2-oxobutanoic acid <=> 2-Dehydropantoate. 5,10-Methylenetetrahydrofolate + 3-Methyl-2-oxobutanoic acid + H2O <=> Tetrahydrofolate + 2-Dehydropantoate (R01226, EC 2.1.2.11). Catalysed by 3-methyl-2-oxobutanoate hydroxymethyltransferase: panB (LU290_10130).
3. 2-Dehydropantoate <=> (R)-Pantoate. Reaction R02472. No gene is listed for this step.
4. New starting compound: L-Aspartate <=> beta-Alanine. Reaction R00489. No gene is listed for this step.
5. (R)-Pantoate + beta-Alanine <=> Pantothenate. ATP + (R)-Pantoate + beta-Alanine <=> AMP + Diphosphate + Pantothenate (R02473, EC 6.3.2.1). Catalysed by pantoate--beta-alanine ligase: panC (LU290_10125).

Isoleucine biosynthesis, pyruvate => 2-oxobutanoate (module M00535, partly present)
1. Pyruvate <=> (R)-2-Methylmalate. Reaction R07399. No gene is listed for this step.
2. (R)-2-Methylmalate <=> 2-Methylmaleate. (R)-2-Methylmalate <=> 2-Methylmaleate + H2O (R03896, EC 4.2.1.35). Catalysed by 3-isopropylmalate/(R)-2-methylmalate dehydratase large subunit: leuC; 3-isopropylmalate/(R)-2-methylmalate dehydratase small subunit: leuD.
3. 2-Methylmaleate <=> D-erythro-3-Methylmalate. 2-Methylmaleate + H2O <=> D-erythro-3-Methylmalate (R03898, EC 4.2.1.35). Catalysed by 3-isopropylmalate/(R)-2-methylmalate dehydratase large subunit: leuC; 3-isopropylmalate/(R)-2-methylmalate dehydratase small subunit: leuD.
4. D-erythro-3-Methylmalate <=> 2-Oxobutanoate. 2-Oxobutanoate + CO2 + NADH + H+ <=> D-erythro-3-Methylmalate + NAD+ (R00994, EC 1.1.1.85). Catalysed by 3-isopropylmalate dehydrogenase: leuB.

Fatty acid biosynthesis, initiation (module M00082, partly present)
1. Acetyl-CoA <=> Malonyl-CoA. ATP + Acetyl-CoA + HCO3- <=> ADP + Orthophosphate + Malonyl-CoA (R00742, EC 6.4.1.2). Catalysed by acetyl-CoA carboxylase, biotin carboxylase subunit: accC (LU290_05975); acetyl-CoA carboxylase carboxyl transferase subunit alpha: LU290_09440; acetyl-CoA carboxylase carboxyl transferase subunit beta: accD (LU290_02240); acetyl-CoA carboxylase biotin carboxyl carrier protein: accB (LU290_05970).
2. Malonyl-CoA <=> Malonyl-[acyl-carrier protein]. Malonyl-CoA + Acyl-carrier protein <=> CoA + Malonyl-[acyl-carrier protein] (R01626, EC 2.3.1.39). Catalysed by [acyl-carrier-protein] S-malonyltransferase: fabD (LU290_08745).
3. From the substrate of step 1: Acetyl-CoA <=> Acetyl-[acyl-carrier protein]. Reaction R01624. No gene is listed for this step.
4. Acetyl-[acyl-carrier protein] + Malonyl-[acyl-carrier protein] <=> Acetoacetyl-[acp]. Reaction R04355 (LU290_09385, fabF), as in step 1 of module M00083.

Thiamine salvage pathway, HMP/HET => TMP (module M00899, partly present)
1. 5-(2-Hydroxyethyl)-4-methylthiazole <=> 4-Methyl-5-(2-phosphooxyethyl)thiazole. Reaction R04448. No gene is listed for this step.
